Membrane bioenergetics in Veillonella seminalis ACS 216 V Col6b
Subsystem of EMBL GEMs Veillonella seminalis ACS 216 V Col6b, a genome-scale metabolic model of Veillonella seminalis ACS 216 V Col6b. It holds 4 reactions and 6 genes.
The model file names no subsystems; reactions are grouped by the subsystem or pathway that their identifiers have in BiGG, VMH, KEGG or MetaCyc, so a group may be only a fragment of its pathway.

1. FMN reductase  NADPH dependent
   FMN + H+ + Nicotinamide adenine dinucleotide phosphate - reduced → Nicotinamide adenine dinucleotide phosphate + Flavin mononucleotide reduced  (cytosol)
   Genes: WP_006554902.1

2. Menaquinol oxidase  71 protons
   2 H+ [cytosol] + 0.5 O2 [cytosol] + Menaquinol 7 [cytosol] → H2O [cytosol] + 2 H+ [extracellular space] + Menaquinone 7 [cytosol]
   Genes: cydB [WP_006555189_1] and WP_006555190.1

3. NADH dehydrogenase  Menaquinone 7  no proton
   H+ + Nicotinamide adenine dinucleotide - reduced + Menaquinone 7 → Nicotinamide adenine dinucleotide + Menaquinol 7  (cytosol)

4. Nitrate reductase
   2 H+ [cytosol] + Nitrate [cytosol] + Menaquinol 7 [cytosol] → H2O [cytosol] + Nitrite [cytosol] + 2 H+ [extracellular space] + Menaquinone 7 [cytosol]
   Genes: WP_006555911.1 and WP_006555912.1 and WP_006555913.1